One subsystem of Gut microbiome atlas model msp_0924, a genome-scale metabolic model of Methanobrevibacter smithii 2 (metagenomic species pangenome msp_0924): 12 reactions.
The model file names no subsystems; reactions are grouped by the subsystem or pathway that their identifiers have in BiGG, VMH, KEGG or MetaCyc, so a group may be only a fragment of its pathway.

1. 2-Oxoglutaramate amidohydrolase, EC 3.5.1.3
   H2O + 2-Oxoglutaramate → NH3 + 2-Oxoglutarate  (cytosol)

2. L-Glutamate:NADP+ oxidoreductase (transaminating), EC 1.4.1.13
   NADPH + 2-Oxoglutarate + L-Glutamine + H+ → NADP + 2 L-Glutamate  (cytosol)

3. L-Glutamate:ammonia ligase (ADP-forming), EC 6.3.1.2
   ATP + NH3 + L-Glutamate → ADP + Phosphate + L-Glutamine + H+  (cytosol)

4. L-Glutamine amidohydrolase, EC 3.5.1.2, 3.5.1.38, 6.3.5.5
   H2O + L-Glutamine → NH3 + L-Glutamate  (cytosol)

5. L-Aspartate:2-oxoglutarate aminotransferase, EC 2.6.1.1
   2-Oxoglutarate + L-Aspartate ⇌ L-Glutamate + Oxaloacetate  (cytosol)

6. L-aspartate:L-glutamine amido-ligase (AMP-forming), EC 6.3.5.4
   H2O + ATP + L-Aspartate + L-Glutamine → PPi + AMP + L-Glutamate + L-Asparagine  (cytosol)

7. L-Glutamine:D-fructose-6-phosphate aminotransferase (hexose, EC 2.6.1.16
   L-Glutamine + D-fructose-6-phosphate → L-Glutamate + D-Glucosamine phosphate  (cytosol)

8. L-Glutamate:NADP+ oxidoreductase (deaminating), EC 1.4.1.3, 1.4.1.4
   NADPH + NH3 + 2-Oxoglutarate + H+ → H2O + NADP + L-Glutamate  (cytosol)

9. 2-Oxosuccinamate amidohydrolase, EC 3.5.1.3
   H2O + 2-Oxosuccinamate → NH3 + Oxaloacetate  (cytosol)

10. L-Alanine:glyoxylate aminotransferase, EC 2.6.1.44
   L-Alanine + Glyoxalate ⇌ Pyruvate + Glycine  (cytosol)

11. L-Citrulline:L-aspartate ligase (AMP-forming), EC 6.3.4.5
   ATP + L-Aspartate + Citrulline ⇌ PPi + AMP + L-Argininosuccinate  (cytosol)

12. N-(L-Argininosuccinate) arginie-lyase, EC 4.3.2.1
   L-Argininosuccinate → L-Arginine + Fumarate  (cytosol)

Subsystem: Alanine, aspartate and glutamate metabolism